# Cardiolipin Biosynthesis CL(18:2(9Z,12Z)/22:5(7Z,10Z,13Z,16Z,19Z)/14:0/22:5(4Z,7Z,10Z,13Z,16Z)) (SMP0659210)

Organism: Rattus norvegicus
Category: Metabolite Pathway / Metabolic

## Description
Cardiolipin (CL) is an important component of the inner mitochondrial membrane where it constitutes about 20% of the total lipid composition. It is essential for the optimal function of numerous enzymes that are involved in mitochondrial energy metabolism (Wikipedia). Cardiolipin biosynthesis occurs mainly in the mitochondria, but there also exists an alternative synthesis route for CDP-diacylglycerol that takes place in the endoplasmic reticulum. This second route may supplement this pathway. All membrane-localized enzymes are coloured dark green in the image. First, dihydroxyacetone phosphate (or glycerone phosphate) from glycolysis is used by the cytosolic enzyme glycerol-3-phosphate dehydrogenase [NAD(+)] to synthesize sn-glycerol 3-phosphate. Second, the mitochondrial outer membrane enzyme glycerol-3-phosphate acyltransferase esterifies an acyl-group to the sn-1 position of sn-glycerol 3-phosphate to form 1-acyl-sn-glycerol 3-phosphate (lysophosphatidic acid or LPA). Third, the enzyme 1-acyl-sn-glycerol-3-phosphate acyltransferase converts LPA into phosphatidic acid (PA or 1,2-diacyl-sn-glycerol 3-phosphate) by esterifying an acyl-group to the sn-2 position of the glycerol backbone. PA is then transferred to the inner mitochondrial membrane to continue cardiolipin synthesis. Fourth, magnesium-dependent phosphatidate cytidylyltransferase catalyzes the conversion of PA into CDP-diacylglycerol. Fifth, CDP-diacylglycerol--glycerol-3-phosphate 3-phosphatidyltransferase synthesizes phosphatidylglycerophosphate (PGP). Sixth, phosphatidylglycerophosphatase and protein-tyrosine phosphatase dephosphorylates PGP to form phosphatidylglycerol (PG). Last, cardiolipin synthase catalyzes the synthesis of cardiolipin by transferring a phosphatidyl group from a second CDP-diacylglycerol to PG. It requires a divalent metal cation cofactor.

## References
PMID 15057822, PMID 22673903, PMID 15489334, PMID 15632090